Methane metabolism - Salmonella enterica subsp. enterica serovar Typhimurium DT2
KEGG pathway senr00680
Organism: Salmonella enterica subsp. enterica serovar Typhimurium DT2 (Prokaryotes > Bacteria > Enterobacteria > Salmonella)
Genes are placed on KEGG's reference pathway by orthology. The organism may not use every step.
Class: Metabolism > Energy metabolism

Methane is metabolized principally by methanotrophs and methanogens in the global carbon cycle. Methanotrophs consume methane as the only source of carbon, while methanogens produce methane as a metabolic byproduct. Methylotrophs, which are microorganisms that can obtain energy for growth by oxidizing one-carbon compounds, such as methanol and methane, are situated between methanotrophs and methanogens. Methanogens can obtain energy for growth by converting a limited number of substrates to methane under anaerobic conditions. Three types of methanogenic pathways are known: CO2 to methane, methanol to methane, and acetate to methane. Methanogens use 2-mercaptoethanesulfonate (CoM; coenzyme M) as the terminal methyl carrier in methanogenesis and have four enzymes for CoM biosynthesis. Coenzyme B-Coenzyme M heterodisulfide reductase (Hdr), requiring for the final reaction steps of methanogenic pathway, is divided into two types: cytoplasmic HdrABC in most methanogens and membrane-bound HdrED in Methanosarcina species. In methanotrophs and methyltrophs methane is oxidized to form formaldehyde, which is at the diverging point for further oxidation to CO2 for energy source and assimilation for biosynthesis. There are three pathways that convert formaldehyde to C2 or C3 compounds: serine pathway, ribulose monophosphate pathway, and xylulose monophosphate pathway. The first two pathways are found in prokaryotes and the third is found in yeast. As a special case of methylotrophs, various amines can be used as carbon sources in trimethylamine metabolism.

Formaldehyde assimilation, ribulose monophosphate pathway (module M00345, complete in this genome):
1. D-Ribulose 5-phosphate + Formaldehyde <=> D-arabino-Hex-3-ulose 6-phosphate (R05338, EC 4.1.2.43). Catalysed by 3-hexulose-6-phosphate synthase: STMDT2_26611.
2. D-arabino-Hex-3-ulose 6-phosphate <=> D-Fructose 6-phosphate (R05339, EC 5.3.1.27). Catalysed by 6-phospho-3-hexuloisomerase: STMDT2_26621.
3. D-Fructose 6-phosphate => D-Fructose 1,6-bisphosphate. ATP + D-Fructose 6-phosphate <=> ADP + D-Fructose 1,6-bisphosphate (R00756, EC 2.7.1.11). Catalysed by 6-phosphofructokinase 1: pfkA (STMDT2_39251); 6-phosphofructokinase 2: pfkB (STMDT2_12591).
4. D-Fructose 1,6-bisphosphate <=> D-Glyceraldehyde 3-phosphate. D-Fructose 1,6-bisphosphate <=> Glycerone phosphate + D-Glyceraldehyde 3-phosphate (R01068, EC 4.1.2.13). Catalysed by fructose-bisphosphate aldolase, class II: fba (STMDT2_29641); fructose-bisphosphate aldolase, class I: fbaB (STMDT2_21151).

Serine biosynthesis, glycerate-3P => serine (module M00020, complete in this genome):
1. 3-Phospho-D-glycerate => 3-Phosphonooxypyruvate. 3-Phospho-D-glycerate + NAD+ <=> 3-Phosphonooxypyruvate + NADH + H+ (R01513, EC 1.1.1.95). Catalysed by D-3-phosphoglycerate dehydrogenase / 2-oxoglutarate reductase: serA (STMDT2_29581).
2. 3-Phosphonooxypyruvate => O-Phospho-L-serine. O-Phospho-L-serine + 2-Oxoglutarate <=> 3-Phosphonooxypyruvate + L-Glutamate (R04173, EC 2.6.1.52). Catalysed by phosphoserine aminotransferase: serC (STMDT2_09131).
3. O-Phospho-L-serine => L-Serine. O-Phospho-L-serine + H2O <=> L-Serine + Orthophosphate (R00582, EC 3.1.3.3). Catalysed by phosphoserine phosphatase: serB (STMDT2_44221).

Further reactions:
  Glycine => L-Serine. 5,10-Methylenetetrahydrofolate + Glycine + H2O <=> Tetrahydrofolate + L-Serine (R00945, EC 2.1.2.1). Catalysed by glycine hydroxymethyltransferase: glyA (STMDT2_25161).
  2-Phospho-D-glycerate <=> Phosphoenolpyruvate. 2-Phospho-D-glycerate <=> Phosphoenolpyruvate + H2O (R00658, EC 4.2.1.11). Catalysed by enolase 1/2/3: eno (STMDT2_28521).
  Phosphoenolpyruvate => Oxaloacetate. Orthophosphate + Oxaloacetate <=> H2O + Phosphoenolpyruvate + CO2 (R00345, EC 4.1.1.31). Catalysed by phosphoenolpyruvate carboxylase: ppc (STMDT2_39831).
  Oxaloacetate => (S)-Malate. (S)-Malate + NAD+ <=> Oxaloacetate + NADH + H+ (R00342, EC 1.1.1.37). Catalysed by malate dehydrogenase: mdh (STMDT2_32511).
  Acetate <=> Acetyl phosphate. ATP + Acetate <=> ADP + Acetyl phosphate (R00315, EC 2.7.2.1). Catalysed by acetate kinase: ackA (STMDT2_23061).
  Acetyl phosphate <=> Acetyl-CoA. Acetyl-CoA + Orthophosphate <=> CoA + Acetyl phosphate (R00230, EC 2.3.1.8). Catalysed by phosphate acetyltransferase: pta (STMDT2_23071).
  Acetate <=> Acetyl-CoA. ATP + Acetate + CoA <=> AMP + Diphosphate + Acetyl-CoA (R00235, EC 6.2.1.1). Catalysed by acetyl-CoA synthetase: acs (STMDT2_41251).
  (2R)-3-Sulfolactate => 3-Sulfopyruvate. (2R)-3-Sulfolactate + NAD+ <=> 3-Sulfopyruvate + NADH + H+ (R07136, EC 1.1.1.37). Catalysed by malate dehydrogenase: mdh.
  D-Fructose 1,6-bisphosphate => D-Fructose 6-phosphate. D-Fructose 1,6-bisphosphate + H2O <=> D-Fructose 6-phosphate + Orthophosphate (R00762, EC 3.1.3.11). Catalysed by fructose-1,6-bisphosphatase II: glpX (STMDT2_39481); fructose-1,6-bisphosphatase I: fbp (STMDT2_42631).
  L-Serine => 5,10-Methylenetetrahydromethanopterin. L-Serine + 5,6,7,8-Tetrahydromethanopterin <=> 5,10-Methylenetetrahydromethanopterin + Glycine + H2O (R09099, EC 2.1.2.1). Catalysed by glycine hydroxymethyltransferase: glyA.
  2-Phospho-D-glycerate <=> 3-Phospho-D-glycerate (R01518, EC 5.4.2.11, 5.4.2.12). Catalysed by 2,3-bisphosphoglycerate-dependent phosphoglycerate mutase: gpmA (STMDT2_07501); 2,3-bisphosphoglycerate-independent phosphoglycerate mutase: STMDT2_35891; 2,3-bisphosphoglycerate-dependent phosphoglycerate mutase: gpmB (STMDT2_44291).
  Formate => CO2. Formate + NAD+ <=> H+ + CO2 + NADH (R00519, EC 1.17.1.9). Catalysed by formate dehydrogenase major subunit: STMDT2_38981, STMDT2_38991; formate dehydrogenase iron-sulfur subunit: fdoH (STMDT2_38971); formate dehydrogenase subunit gamma: fdoI (STMDT2_38961).
  CO2 => Formate. CO2 + Hydrogen <=> Formate (R12754, EC 1.17.98.5). Catalysed by formate dehydrogenase (hydrogenase) / hydrogen-dependent carbon dioxide reductase: SC4B5.11c (STMDT2_41351), STMDT2_41361.
  Pyruvate => Phosphoenolpyruvate. ATP + Pyruvate + H2O <=> AMP + Phosphoenolpyruvate + Orthophosphate (R00199, EC 2.7.9.2). Catalysed by pyruvate, water dikinase: pps (STMDT2_12821).
  S-(Hydroxymethyl)glutathione => S-Formylglutathione. S-(Hydroxymethyl)glutathione + NAD+ <=> S-Formylglutathione + NADH + H+ (R06983, EC 1.1.1.284). Catalysed by S-(hydroxymethyl)glutathione dehydrogenase / alcohol dehydrogenase: adhC (STMDT2_15501).
  S-Formylglutathione => Formate. S-Formylglutathione + H2O <=> Formate + Glutathione (R00527, EC 3.1.2.12). Catalysed by S-formylglutathione hydrolase: yeiG (STMDT2_21711).
  Trimethylamine N-oxide => Trimethylamine. Trimethylamine + 2 Ferricytochrome c + H2O <=> Trimethylamine N-oxide + 2 Ferrocytochrome c + 2 H+ (R02560, EC 1.7.2.3). Catalysed by trimethylamine-N-oxide reductase (cytochrome c): torA (STMDT2_37011).

Other genes on the map:
  torD (STMDT2_37001): TorD protein [K03533]
  torC (STMDT2_37021): cytochrome c-type protein [K03532]

Compounds on the reference map, across all species:
CO2; Pyruvate; Acetyl-CoA; Acetate; Oxaloacetate; Glycine; Glyoxylate; Formate; L-Serine; Formaldehyde; Phosphoenolpyruvate; L-Tyrosine; D-Fructose 6-phosphate; Tetrahydrofolate; Glycerone phosphate; D-Glyceraldehyde 3-phosphate; Methanol; 5,10-Methylenetetrahydrofolate; (S)-Malate; Hydroxypyruvate; Glycerone; 3-Phospho-D-glycerate; D-Ribulose 5-phosphate; Methylamine; Acetyl phosphate; D-Xylulose 5-phosphate; CO; D-Glycerate; 2-Oxoadipate; D-Fructose 1,6-bisphosphate; Tyramine; Dimethylamine; Trimethylamine; Sulfoacetaldehyde; 2-Phospho-D-glycerate; Methanofuran; Coenzyme F420; Formylmethanofuran; O-Phospho-L-serine; S-Formylglutathione; N-Methyl-L-glutamate; Reduced coenzyme F420; Trimethylamine N-oxide; 5,6,7,8-Tetrahydromethanopterin; 5-Formyl-5,6,7,8-tetrahydromethanopterin; Methane; 3-Phosphonooxypyruvate; Coenzyme M; 2-(Methylthio)ethanesulfonate; 5,10-Methenyltetrahydromethanopterin; L-Malyl-CoA; 5,10-Methylenetetrahydromethanopterin; 5-Methyl-5,6,7,8-tetrahydromethanopterin; Coenzyme B; 5-Amino-6-(1-D-ribitylamino)uracil; Coenzyme M 7-mercaptoheptanoylthreonine-phosphate heterodisulfide; 3-Sulfopyruvate; D-arabino-Hex-3-ulose 6-phosphate; (2R)-O-Phospho-3-sulfolactate; (2R)-3-Sulfolactate; S-(Hydroxymethyl)glutathione; (R)-(Homo)2-citrate; 2-Oxopimelate; 2-Oxosuberate; 7-Oxoheptanoic acid; 7-Mercaptoheptanoic acid; 7-Mercaptoheptanoylthreonine; (-)-threo-Iso(homo)2-citrate; (R)-(Homo)3-citrate; (-)-threo-Iso(homo)3-citrate; 5-Methyl-H4SPT; Tetrahydrosarcinapterin; Coenzyme F420-3; Coenzyme F420-1; Coenzyme F420-0; 7,8-Didemethyl-8-hydroxy-5-deazariboflavin; (2S)-Lactyl-2-diphospho-5'-guanosine; (2S)-2-Phospholactate; cis-(Homo)2-aconitate; cis-(Homo)3-aconitate; gamma-Glutamyltyramine; (5-Formylfuran-3-yl)methyl phosphate; [5-(Aminomethyl)furan-3-yl]methyl phosphate; [5-(Aminomethyl)furan-3-yl]methyl diphosphate; (4-{4-[2-(gamma-L-Glutamylamino)ethyl]phenoxymethyl}furan-2-yl)methanamine; 5-Amino-5-(4-hydroxybenzyl)-6-(D-ribitylimino)-5,6-dihydrouracil; Dehydro coenzyme F420-0; Enolpyruvoyl-2-diphospho-5'-guanosine

Modules complete in this genome:
  Serine biosynthesis, glycerate-3P => serine (M00020)
  Formaldehyde assimilation, ribulose monophosphate pathway (M00345)

Related pathways:
  Glycolysis / Gluconeogenesis; Pentose phosphate pathway; Glycine, serine and threonine metabolism; Lysine biosynthesis; Glyoxylate and dicarboxylate metabolism; Other carbon fixation pathways; Riboflavin metabolism; Folate biosynthesis; Nitrogen metabolism; Sulfur metabolism
